One subsystem of bin62.mdl (vicru93/Community-scale-metabolic-modelling-in-AD), a genome-scale metabolic model of an organism or community that the file does not name: 6 reactions.
The model file names no subsystems; reactions are grouped by the subsystem or pathway that their identifiers have in BiGG, VMH, KEGG or MetaCyc, so a group may be only a fragment of its pathway.

1. L-Isoleucine:2-oxoglutarate aminotransferase, EC 2.6.1.42
   3MOP + L-Glutamate => 2-Oxoglutarate + L-Isoleucine  (cytosol)
   Rhea 24804; KEGG R02199; MetaNetX MNXR96228

2. acetyl-CoA:propanoyl-CoA 2-C-acetyltransferase, EC 2.3.1.16, 2.3.1.9
   Acetyl-CoA + Propionyl-CoA => CoA + 2-Methylacetoacetyl-CoA  (cytosol)
   Rhea 30722; KEGG R00927; MetaNetX MNXR95195

3. (2S,3S)-3-hydroxy-2-methylbutanoyl-CoA:NAD+ oxidoreductase, EC 1.1.1.35, 1.1.1.178
   2-Methylacetoacetyl-CoA + NADH + H+ => 2-methyl-3-hydroxy-butyryl-CoA + NAD  (cytosol)
   Rhea 13284; KEGG R04203; MetaNetX MNXR100550

4. (2S,3S)-3-Hydroxy-2-methylbutanoyl-CoA hydro-liase, EC 4.2.1.17
   2-methyl-3-hydroxy-butyryl-CoA => Tiglyl-CoA + H2O  (cytosol)
   Rhea 31122; KEGG R04204; MetaNetX MNXR97894

5. L-Valine:2-oxoglutarate aminotransferase, EC 2.6.1.42, 2.6.1.6
   L-Glutamate + 3-Methyl-2-oxobutanoate => 2-Oxoglutarate + L-Valine  (cytosol)
   Rhea 24816; KEGG R01214; MetaNetX MNXR96230

6. L-Leucine:2-oxoglutarate aminotransferase, EC 2.6.1.42, 2.6.1.6, 2.6.1.67
   L-Glutamate + 4MOP => 2-Oxoglutarate + L-Leucine  (cytosol)
   Rhea 18324; KEGG R01090; MetaNetX MNXR96229

Subsystem: Valine, leucine and isoleucine degradation